Quorum sensing - Moraxella catarrhalis BBH18
KEGG pathway mct02024
Organism: Moraxella catarrhalis BBH18 (Prokaryotes > Bacteria > other Gammaproteobacteria > Moraxella)
The steps and any description are KEGG's general ones. This genome's genes are matched to them by orthology.
Class: Cellular Processes > Cellular community - prokaryotes

Quorum sensing (QS) is a regulatory system that allows bacteria to share information about cell density and adjust gene expression accordingly. All QS bacteria produce and release chemical signal molecules called autoinducers (AIs) that increase in concentration as a function of cell density. The most commonly studied AIs belong to one of the following three categories: acylated homoserine lactones, also referred to as AI-1, used by Gram-negative bacteria; peptide signals, used by Gram-positive bacteria; and AI-2, used by both Gram-negative and Gram-positive bacteria. QS can be divided into at least 4 steps: production of AIs by the bacterial cell; release of AIs, either actively or passively, into the surrounding environment; recognition of AIs by specific receptors; and leading to changes in gene regulation once they exceed a threshold concentration. The processes controlled by QS include virulence, competence, conjugation, antibiotic production, motility, sporulation, and biofilm formation.

## Interactions and regulation (reference wiring, genes placed by orthology)
- crp induces expression of MCR_0372 [zur].

## Genes
- ribA (MCR_1414): GTP cyclohydrolase II [K01497; EC 3.5.4.25]
- aroF (MCR_1162): 3-deoxy-7-phosphoheptulonate synthase [K01626; EC 2.5.1.54]
- trpE (MCR_0243): anthranilate synthase component I [K01657; EC 4.1.3.27]
- trpG (MCR_0853): anthranilate synthase component II [K01658; EC 4.1.3.27]
- MCR_1388: putative acyl-CoA synthetase (long-chain-fatty-acid-CoA ligase) FadD/FadK [K01897; EC 6.2.1.3]
- MCR_1389: putative acyl-CoA synthetase (long-chain-fatty-acid-CoA ligase) FadD/FadK [K01897; EC 6.2.1.3]
- MCR_1722: polyamine ABC transporter ATPase subunit [K02052]
- MCR_1723: polyamine ABC transporter permease protein [K02053]
- MCR_1724: polyamine ABC transporter permease protein [K02054]
- MCR_1726: extracellular solute-binding protein family 1 protein [K02055]
- secA (MCR_0213): preprotein translocase subunit SecA [K03070; EC 7.4.2.8]
- secB (MCR_1267): preprotein translocase subunit SecB [K03071]
- secE (MCR_0251): preprotein translocase subunit SecE [K03073]
- secG (MCR_1771): preprotein translocase subunit SecG [K03075]
- secY (MCR_1565): preprotein translocase subunit SecY [K03076]
- ffh (MCR_1342): signal recognition particle subunit SRP54 [K03106; EC 3.6.5.4]
- ftsY (MCR_0921): fused signal recognition particle receptor [K03110]
- yajC (MCR_1007): preprotein translocase subunit YajC [K03210]
- yidC (MCR_1902): YidC/Oxa1 family membrane protein insertase [K03217]
- hfq (MCR_0908): RNA chaperone Hfq [K03666]
- MCR_0372: Fur family transcriptional regulator, zinc uptake regulator [K09823]
- oppF (MCR_1304): oligopeptide ABC transport system ATP-binding protein OppF [K10823]
- crp (MCR_0099): cyclic nucleotide-binding protein [K10914]
- ribD (MCR_1899): diaminohydroxyphosphoribosylaminopyrimidine deaminase / 5-amino-6-(5-phosphoribosylamino)uracil reductase [K11752; EC 3.5.4.26, 1.1.1.193]
- oppA (MCR_1303): oligopeptide ABC transport system substrate binding protein OppA [K15580]
- oppB (MCR_1307): oligopeptide ABC transport system permease protein OppB [K15581]
- oppC (MCR_1306): oligopeptide ABC transport system permease protein OppC [K15582]
- oppD (MCR_1305): oligopeptide ABC transport system ATP-binding protein OppD [K15583]
- oprM (MCR_0476): RND system membrane channel OprM [K18139]
